NAD metabolism in Bacillus cereus ATCC 4342
Subsystem of AGORA2 Bacillus cereus ATCC 4342, a genome-scale metabolic model of Bacillus cereus ATCC 4342, version 2.01. It holds 18 reactions and 31 genes.

reaction | equation | compartment | EC | gene rule | PMID
L-aspartate oxidase | L-aspartate + Water + O2 → Hydrogen peroxide + Ammonium + Oxaloacetate | cytosol | 1.4.3.16 | WP_001138556.1 or BF35_RS18865 | -
L-aspartate oxidase | L-aspartate + Fumarate → proton + Iminoaspartate + Succinate | cytosol | 1.4.3.16 | - | -
quinolinate synthase | Dihydroxyacetone phosphate + Iminoaspartate → 2 Water + hydrogenphosphate + quinolinate(2-) | cytosol | 4.1.99.- | 526977.3.4269.peg | -
Nicotinate-Nucleotide Diphosphorylase (Carboxylating) | 2 proton + 5-Phospho-alpha-D-ribose 1-diphosphate + quinolinate(2-) → Carbon dioxide + Nicotinate D-ribonucleotide + Diphosphate | cytosol | 2.4.2.19 | 526977.3.4268.peg | -
Nicotinate-Nucleotide Adenylyltransferase | ATP + proton + Nicotinate D-ribonucleotide → Deamino-NAD+ + Diphosphate | cytosol | 2.7.7.1, 2.7.7.18 | 526977.3.4110.peg | -
NAD synthase (nh3) | ATP + Deamino-NAD+ + Ammonium → AMP + proton + Nicotinamide adenine dinucleotide + Diphosphate | cytosol | 6.3.1.5, 6.3.5.1 | 526977.3.1531.peg | -
Nicotinate-nucleotide dimethylbenzimidazole phosphoribosyltransferase | 5,6-Dimethylbenzimidazole + Nicotinate D-ribonucleotide → N1-(5-Phospho-alpha-D-ribosyl)-5,6-dimethylbenzimidazole + proton + Nicotinate | cytosol | 2.4.2.21 | - | -
NAPRTase | proton + Nicotinate + 5-Phospho-alpha-D-ribose 1-diphosphate → Nicotinate D-ribonucleotide + Diphosphate | cytosol | 2.4.2.11 | BF35_RS17580 or WP_000222886.1 or BF35_RS10660 or WP_000658369.1 | -
Nicotinate D-Ribonucleotide Phosphohydrolase | Water + Nicotinate D-ribonucleotide → Nicotinate D-ribonucleoside + hydrogenphosphate | cytosol | 3.1.3.-, 3.1.3.5 | BF35_RS25505 or BF35_RS20670 | -
nucleotide phosphatase | proton + Nicotinate + alpha-D-Ribose 1-phosphate ⇌ Nicotinate D-ribonucleoside + hydrogenphosphate | cytosol | 2.4.2.1 | (BF35_RS16290 or BF35_RS06345 or BF35_RS20740) or (WP_000110703.1 or WP_001078446.1) | -
Nicotinamide-D-Ribonucleotide Amidohydrolase | Water + NMN ⇌ Ammonium + Nicotinate D-ribonucleotide | cytosol | 3.5.1.42 | BF35_RS24680 or BF35_RS27445 or BF35_RS25970 or WP_000844653.1 or WP_000346247.1 or WP_000768705.1 | -
L-aspartate oxidase | L-aspartate + O2 → Hydrogen peroxide + proton + Iminoaspartate | cytosol | 1.4.3.16 | 526977.3.4267.peg | -
NAD Kinase | ATP + Nicotinamide adenine dinucleotide → ADP + proton + Nicotinamide adenine dinucleotide phosphate | cytosol | 2.7.1.23 | BF35_RS07660 | -
NAD kinase (dTTP) | dTTP + Nicotinamide adenine dinucleotide → dTDP + proton + Nicotinamide adenine dinucleotide phosphate | cytosol | 2.7.1.23 | BF35_RS07660 | -
nicotinamide-nucleotide adenylyltransferase | ATP + proton + NMN → Nicotinamide adenine dinucleotide + Diphosphate | cytosol | 2.7.7.1, 2.7.7.18 | BF35_RS19680 or BF35_RS19350 | -
NMN phosphatase | ADP + proton + NMN → ATP + N-Ribosylnicotinamide | cytosol | 3.1.3.2 | BF35_RS22185 or BF35_RS03605 | -
Purine-Nucleoside Phosphorylase | hydrogenphosphate + N-Ribosylnicotinamide ⇌ proton + Nicotinamide + alpha-D-Ribose 1-phosphate | cytosol | 2.4.2.-, 2.4.2.1 | (BF35_RS16290 or BF35_RS06345 or BF35_RS20740) or BF35_RS20740 or (WP_001078446.1 or WP_000110703.1) | -
nicotinamidase | Water + Nicotinamide → Nicotinate + Ammonium | cytosol | 3.5.1.19 | BF35_RS13610 or BF35_RS02765 | -

Genes: WP_001138556.1, BF35_RS18865, 526977.3.4267.peg, BF35_RS07660, 526977.3.1531.peg, BF35_RS17580, WP_000222886.1, BF35_RS10660, WP_000658369.1, BF35_RS19680, BF35_RS19350, BF35_RS22185, BF35_RS03605, BF35_RS13610, BF35_RS02765, 526977.3.4110.peg, 526977.3.4268.peg, BF35_RS16290, BF35_RS06345, BF35_RS20740, WP_000110703.1, WP_001078446.1, BF35_RS25505, BF35_RS20670, 526977.3.4269.peg, BF35_RS24680, BF35_RS27445, BF35_RS25970, WP_000844653.1, WP_000346247.1, WP_000768705.1